SRR9206397.asm1 (Gibbons-Lab/2021_microbiome_course_data): Alginate biosynthesis
Organism: an organism or community that the file does not name
4 reactions and 2 genes.
The model file names no subsystems; reactions are grouped by the subsystem or pathway that their identifiers have in BiGG, VMH, KEGG or MetaCyc, so a group may be only a fragment of its pathway.

reaction | equation | compartment | EC | gene rule | PMID
GDP mannose 6 dehydrogenase | GDP-D-mannose + H2O + 2 Nicotinamide adenine dinucleotide -> GDP D mannuronate + 3 H+ + 2 Nicotinamide adenine dinucleotide - reduced | cytosol | - | k141_116_219 | -
Prealginate biosynthesis from KT2440 | 5 GDP D mannuronate [cytosol] + H2O [cytosol] -> 5 GDP [cytosol] + 5 H+ [periplasm] + Prealginate KT2440 beta 1 4 linked copolymers of beta D mannuronic acid 5 units [periplasm] | several | - | - | -
O Acetylation of Alginate  5 units   acetyl coa dependent | 5 Acetyl-CoA [cytosol] + Prealginate KT2440 beta 1 4 linked copolymers of beta D mannuronic acid 5 units [periplasm] -> Alginate 5 units of D mannuronate completelly acetylated [periplasm] + 5 Coenzyme A [cytosol] | several | - | k141_25_165 | -
Alginate secretion  AlgE dependent | Alginate 5 units of D mannuronate completelly acetylated [periplasm] -> Alginate 5 units of D mannuronate completelly acetylated [extracellular space] | several | - | - | -

Genes: k141_25_165, k141_116_219